# Alanine, aspartate and glutamate metabolism - Bacillus subtilis subsp. subtilis 6051-HGW
KEGG pathway bsh00250
Organism: Bacillus subtilis subsp. subtilis 6051-HGW (Prokaryotes > Bacteria > Bacilli > Bacillus)
Derived from the reference map by orthology, which does not show that the pathway is active here.
Class: Metabolism > Amino acid metabolism

GABA (gamma-Aminobutyrate) shunt (module M00027, partly present):
(1) L-Glutamate => 4-Aminobutanoate. Reaction R00261. No gene is listed for this step.
(2) 4-Aminobutanoate <=> Succinate semialdehyde. 4-Aminobutanoate + 2-Oxoglutarate <=> Succinate semialdehyde + L-Glutamate (R01648, EC 2.6.1.19). Catalysed by 4-aminobutyrate aminotransferase / (S)-3-amino-2-methylpropionate transaminase / 5-aminovalerate transaminase: gabT (BSU6051_03900).
(3) Succinate semialdehyde => Succinate. Succinate semialdehyde + NAD+ + H2O <=> Succinate + NADH + H+ (R00713, EC 1.2.1.16). Catalysed by succinate-semialdehyde dehydrogenase / glutarate-semialdehyde dehydrogenase: gabD (BSU6051_03910). Alternatively: Succinate semialdehyde + NADP+ + H2O <=> Succinate + NADPH + H+ (R00714, EC 1.2.1.16, 1.2.1.79). Catalysed by succinate-semialdehyde dehydrogenase / glutarate-semialdehyde dehydrogenase: gabD.

Further reactions:
  L-Glutamate <=> Ammonia + 2-Oxoglutarate. L-Glutamate + NAD+ + H2O <=> 2-Oxoglutarate + Ammonia + NADH + H+ (R00243, EC 1.4.1.2). Catalysed by glutamate dehydrogenase: gudB (BSU6051_22960), rocG (BSU6051_37790).
  L-Glutamate <=> Ammonia + 2-Oxoglutarate. L-Glutamate + NADP+ + H2O <=> 2-Oxoglutarate + Ammonia + NADPH + H+ (R00248, EC 1.4.1.13). Catalysed by glutamate synthase (NADPH) large chain: gltA (BSU6051_18450); glutamate synthase (NADPH) small chain: gltB (BSU6051_18440).
  L-Glutamine + 2-Oxoglutarate => L-Glutamate. 2 L-Glutamate + NADP+ <=> L-Glutamine + 2-Oxoglutarate + NADPH + H+ (R00114, EC 1.4.1.13). Catalysed by glutamate synthase (NADPH) large chain: gltA; glutamate synthase (NADPH) small chain: gltB.
  L-Glutamate => L-Glutamine. ATP + L-Glutamate + Ammonia <=> ADP + Orthophosphate + L-Glutamine (R00253, EC 6.3.1.2). Catalysed by glutamine synthetase: glnA (BSU6051_17460).
  L-Glutamine => Ammonia + L-Glutamate. L-Glutamine + H2O <=> L-Glutamate + Ammonia (R00256, EC 3.5.1.2, 6.3.5.5). Catalysed by glutaminase: glsA (BSU6051_02430), glsB (BSU6051_14830); carbamoyl-phosphate synthase large subunit: carB (BSU6051_11240), pyrAB (BSU6051_15520); carbamoyl-phosphate synthase small subunit: carA (BSU6051_11230), pyrAA (BSU6051_15510); phosphoribosylformylglycinamidine synthase subunit PurQ / glutaminase: purQ (BSU6051_06470).
  L-Glutamine => Carbamoyl phosphate. 2 ATP + L-Glutamine + HCO3- + H2O <=> 2 ADP + Orthophosphate + L-Glutamate + Carbamoyl phosphate (R00575, EC 6.3.5.5). Catalysed by carbamoyl-phosphate synthase large subunit: carB, pyrAB; carbamoyl-phosphate synthase small subunit: carA, pyrAA.
  2-Oxoglutaramate => 2-Oxoglutarate. 2-Oxoglutaramate + H2O <=> 2-Oxoglutarate + Ammonia (R00269, EC 3.5.1.3). Catalysed by omega-amidase: mtnU (BSU6051_13570).
  L-Glutamine => D-Glucosamine 6-phosphate. L-Glutamine + D-Fructose 6-phosphate <=> L-Glutamate + D-Glucosamine 6-phosphate (R00768, EC 2.6.1.16). Catalysed by glutamine---fructose-6-phosphate transaminase (isomerizing): glmS (BSU6051_01780).
  L-Glutamine => 5-Phosphoribosylamine. 5-Phosphoribosylamine + Diphosphate + L-Glutamate <=> L-Glutamine + 5-Phospho-alpha-D-ribose 1-diphosphate + H2O (R01072, EC 2.4.2.14). Catalysed by amidophosphoribosyltransferase: purF (BSU6051_06490).
  (S)-1-Pyrroline-5-carboxylate <=> L-Glutamate. (S)-1-Pyrroline-5-carboxylate + NAD+ + 2 H2O <=> L-Glutamate + NADH + H+ (R00707, EC 1.2.1.88). Catalysed by 1-pyrroline-5-carboxylate dehydrogenase: ycgN (BSU6051_03210), rocA (BSU6051_37780).
  (S)-1-Pyrroline-5-carboxylate <=> L-Glutamate. (S)-1-Pyrroline-5-carboxylate + NADP+ + 2 H2O <=> L-Glutamate + NADPH + H+ (R00708, EC 1.2.1.88). Catalysed by 1-pyrroline-5-carboxylate dehydrogenase: ycgN, rocA.
  Pyruvate => L-Alanine. L-Alanine + NAD+ + H2O <=> Pyruvate + Ammonia + NADH + H+ (R00396, EC 1.4.1.1). Catalysed by alanine dehydrogenase: ald (BSU6051_31930).
  2-Oxosuccinamate => Oxaloacetate. 2-Oxosuccinamate + H2O <=> Oxaloacetate + Ammonia (R00348, EC 3.5.1.3). Catalysed by omega-amidase: mtnU.
  L-Aspartate <=> Oxaloacetate. L-Aspartate + 2-Oxoglutarate <=> Oxaloacetate + L-Glutamate (R00355, EC 2.6.1.1). Catalysed by aspartate aminotransferase: aspB (BSU6051_22370); aspartate aminotransferase: yhdR (BSU6051_09570).
  L-Aspartate => Oxaloacetate. L-Aspartate + H2O + Oxygen <=> Oxaloacetate + Ammonia + Hydrogen peroxide (R00357, EC 1.4.3.16, 1.4.3.2). Catalysed by L-aspartate oxidase: nadB (BSU6051_27870); L-amino-acid oxidase: yobN (BSU6051_19020).
  L-Asparagine => L-Aspartate. L-Asparagine + H2O <=> L-Aspartate + Ammonia (R00485, EC 3.5.1.1). Catalysed by L-asparaginase: ansZ (BSU6051_02690), ansA (BSU6051_23580).
  L-Aspartate => Fumarate. L-Aspartate <=> Fumarate + Ammonia (R00490, EC 4.3.1.1). Catalysed by aspartate ammonia-lyase: ansB (BSU6051_23570).
  L-Aspartate <=> L-Asparagine. ATP + L-Aspartate + L-Glutamine + H2O <=> AMP + Diphosphate + L-Asparagine + L-Glutamate (R00578, EC 6.3.5.4). Catalysed by asparagine synthase (glutamine-hydrolysing): asnO (BSU6051_10790), asnB (BSU6051_30540), asnH (BSU6051_39920).
  L-Aspartate => N6-(1,2-Dicarboxyethyl)-AMP. GTP + IMP + L-Aspartate <=> GDP + Orthophosphate + N6-(1,2-Dicarboxyethyl)-AMP (R01135, EC 6.3.4.4). Catalysed by adenylosuccinate synthase: purA (BSU6051_40420).
  N6-(1,2-Dicarboxyethyl)-AMP => Fumarate. N6-(1,2-Dicarboxyethyl)-AMP <=> Fumarate + AMP (R01083, EC 4.3.2.2). Catalysed by adenylosuccinate lyase: purB (BSU6051_06440).
  L-Aspartate => N-Carbamoyl-L-aspartate. Carbamoyl phosphate + L-Aspartate <=> Orthophosphate + N-Carbamoyl-L-aspartate (R01397, EC 2.1.3.2). Catalysed by aspartate carbamoyltransferase catalytic subunit: pyrB (BSU6051_15490).
  L-Aspartate => N-(L-Arginino)succinate. ATP + L-Citrulline + L-Aspartate <=> AMP + Diphosphate + N-(L-Arginino)succinate (R01954, EC 6.3.4.5). Catalysed by argininosuccinate synthase: argG (BSU6051_29450).
  N-(L-Arginino)succinate => Fumarate. N-(L-Arginino)succinate <=> Fumarate + L-Arginine (R01086, EC 4.3.2.1). Catalysed by argininosuccinate lyase: argH (BSU6051_29440).
